Ubiquinone and other terpenoid-quinone biosynthesis in Orientia tsutsugamushi
Subsystem of 784.27 (emmamglass/PATHGENN), a genome-scale metabolic model of Orientia tsutsugamushi. It holds 16 reactions and 9 genes.
The model file names no subsystems; reactions are grouped by the subsystem or pathway that their identifiers have in BiGG, VMH, KEGG or MetaCyc, so a group may be only a fragment of its pathway.
The model names genes by KEGG entries, such as ots:OTBS_1641. These are probably homologs, not this organism's own genes.

- 2-Octaprenyl-3-methyl-5-hydroxy-6-methoxy-1,4-benzoquinone + S-Adenosyl-L-methionine ⇌ Ubiquinone-8 + S-Adenosyl-homocysteine + 3 H+ in the cytosol. R05614 (EC 2.1.1.64), encoded by ots:OTBS_1641.
- 2-Octaprenyl-6-hydroxyphenol + S-Adenosyl-L-methionine ⇌ 2-Octaprenyl-6-methoxyphenol + S-Adenosyl-homocysteine + H+ in the cytosol. S-Adenosyl-L-Methionine:3-(All-Trans-Octaprenyl)Benzene-1,2-Diol 2-O-Methyltransferase (EC 2.1.1.222), encoded by ots:OTBS_1641.
- 3-Polyprenylcatechol + S-Adenosyl-L-methionine ⇌ 2-Polyprenyl-6-methoxyphenol + S-Adenosyl-homocysteine + H+ in the cytosol. S-Adenosyl-L-Methionine:3-Polyprenylcatechol 1-O-Methyltransferase; (EC 2.1.1.-, 2.1.1.222), encoded by ots:OTBS_1641.
- 2-Polyprenyl-3-methyl-5-hydroxy-6-methoxy-1,4-benzoquinone + S-Adenosyl-L-methionine ⇌ Q + S-Adenosyl-homocysteine in the cytosol. R08781 (EC 2.1.1.114, 2.1.1.64), encoded by ots:OTBS_1641.
- S-Adenosyl-L-methionine + 2-Polyprenyl-6-methoxy-1,4-benzoquinone ⇌ 2-Polyprenyl-3-methyl-6-methoxy-1,4-benzoquinone + S-Adenosyl-homocysteine + H+ in the cytosol. R08774 (EC 2.1.1.201), encoded by ots:OTBS_1565.
- 2dmmq7 + S-Adenosyl-L-methionine ⇌ S-Adenosyl-homocysteine + H+ + mql7 in the cytosol. S-Adenosyl-L-Methione:Demethylmenaquinone Methyltransferase (EC 2.1.1.163), encoded by ots:OTBS_1565.
- Demethylmenaquinol + S-Adenosyl-L-methionine ⇌ S-Adenosyl-homocysteine + H+ + Menaquinol in the cytosol. S-adenosyl-L-methione:demethylmenaquinol methyltransferase (EC 2.1.1.163), encoded by ots:OTBS_1565.
- mql7 + NADH + H+ ⇌ Menaquinol + NAD in the cytosol. Nadh:Menaquinone Oxidoreductase (EC 1.6.5.2), encoded by dat:HRM2_16600.
- 2-Polyprenyl-3-methyl-6-methoxy-1,4-benzoquinone + NADPH + O2 ⇌ 2-Polyprenyl-3-methyl-5-hydroxy-6-methoxy-1,4-benzoquinone + H2O + NADP in the cytosol. R08775 (EC 1.14.13.-), encoded by ott:OTT_1342.
- O2 + 2-Polyprenyl-6-methoxyphenol ⇌ 2-Polyprenyl-6-methoxy-1,4-benzoquinone + H2O in the cytosol. R08773 (EC 1.14.13.-), encoded by ott:OTT_1350.
- L-Tyrosine + 2-Oxoglutarate ⇌ p-hydroxyphenylpyruvate + L-Glutamate in the cytosol. Tyrosine Transaminase (EC 2.6.1.1, 2.6.1.5, 2.6.1.57), encoded by ott:OTT_1170.
- 2-Polyprenylphenol + CO2 ⇌ 4-Hydroxy-3-polyprenylbenzoate + H+ in the cytosol. 4-hydroxy-3-polyprenylbenzoate carboxy-lyase (EC 4.1.1.-), encoded by ots:OTBS_0331 or ott:OTT_1577.
- Polyprenyl diphosphate + 4-Hydroxybenzoate ⇌ PPi + H+ + 4-Hydroxy-3-polyprenylbenzoate in the cytosol. Polyisopentenylpyrolinate:4-hydroxybenzoate nonaprenyltransferase (EC 2.5.1.-, 2.5.1.39), encoded by ott:OTT_1395.
- 4-Hydroxybenzoate + Farnesylfarnesylgeraniol → 3-Octaprenyl-4-hydroxybenzoate + PPi + H+ in the cytosol. All-Trans-Octaprenyl-Diphosphate:4-Hydroxybenzoate 3-Octaprenyltransferase (EC 2.5.1.-, 2.5.1.39), encoded by ott:OTT_1395.
- 2-Octaprenyl-6-methoxy-1,4-benzoquinone + S-Adenosyl-L-methionine → 2-Octaprenyl-3-methyl-6-methoxy-1,4-benzoquinone + S-Adenosyl-homocysteine + H+ in the cytosol. rxn03397_c (EC 2.1.1.201), encoded by ots:OTBS_1565.
- Demethylphylloquinone + S-Adenosyl-L-methionine → Vitamin K1 + S-Adenosyl-homocysteine + H+ in the cytosol. rxn04674 (EC 2.1.1.163), encoded by ots:OTBS_1565.